One subsystem of TparvaMuguga (maureencarey/paradigm), a genome-scale metabolic model of an organism or community that the file does not name: 7 reactions and 1 gene.
The model file names no subsystems; reactions are grouped by the subsystem or pathway that their identifiers have in BiGG, VMH, KEGG or MetaCyc, so a group may be only a fragment of its pathway.

1. Phosphatidylserine transport via ABC system (n-C14:0, periplasm)
   ATP [cytosol] + H2O [cytosol] + Phosphatidylserine (ditetradecanoyl, n-C14:0) [cytosol] => ADP [cytosol] + H+ [cytosol] + Phosphate [cytosol] + Phosphatidylserine (ditetradecanoyl, n-C14:0) [periplasm]
   Genes: TP02_0737-t26_1-p1
   MetaNetX MNXR103219

2. Phosphatidylserine transport via ABC system (n-C18:0, periplasm)
   ATP [cytosol] + H2O [cytosol] + Phosphatidylserine (dioctadecanoyl, n-C18:0) [cytosol] => ADP [cytosol] + H+ [cytosol] + Phosphate [cytosol] + Phosphatidylserine (dioctadecanoyl, n-C18:0) [periplasm]
   Genes: TP02_0737-t26_1-p1
   MetaNetX MNXR103223

3. Phosphatidylserine transport via ABC system (n-C14:1, periplasm)
   ATP [cytosol] + H2O [cytosol] + Phosphatidylserine (ditetradec-7-enoyl, n-C14:1) [cytosol] => ADP [cytosol] + H+ [cytosol] + Phosphate [cytosol] + Phosphatidylserine (ditetradec-7-enoyl, n-C14:1) [periplasm]
   Genes: TP02_0737-t26_1-p1
   MetaNetX MNXR103220

4. Phosphatidylserine transport via ABC system (n-C16:1, periplasm)
   ATP [cytosol] + H2O [cytosol] + Phosphatidylserine (dihexadec-9-enoyl, n-C16:1) [cytosol] => ADP [cytosol] + H+ [cytosol] + Phosphate [cytosol] + Phosphatidylserine (dihexadec-9-enoyl, n-C16:1) [periplasm]
   Genes: TP02_0737-t26_1-p1
   MetaNetX MNXR103222

5. Phosphatidylserine transport via ABC system (n-C12:0, periplasm)
   ATP [cytosol] + H2O [cytosol] + Phosphatidylserine (didodecanoyl, n-C12:0) [cytosol] => ADP [cytosol] + H+ [cytosol] + Phosphate [cytosol] + Phosphatidylserine (didodecanoyl, n-C12:0) [periplasm]
   Genes: TP02_0737-t26_1-p1
   MetaNetX MNXR103218

6. Phosphatidylserine transport via ABC system (n-C16:0, periplasm)
   ATP [cytosol] + H2O [cytosol] + Phosphatidylserine (dihexadecanoyl, n-C16:0) [cytosol] => ADP [cytosol] + H+ [cytosol] + Phosphate [cytosol] + Phosphatidylserine (dihexadecanoyl, n-C16:0) [periplasm]
   Genes: TP02_0737-t26_1-p1
   MetaNetX MNXR103221

7. Phosphatidylserine transport via ABC system (n-C18:1, periplasm)
   ATP [cytosol] + H2O [cytosol] + Phosphatidylserine (dioctadec-11-enoyl, n-C18:1) [cytosol] => ADP [cytosol] + H+ [cytosol] + Phosphate [cytosol] + Phosphatidylserine (dioctadec-11-enoyl, n-C18:1) [periplasm]
   Genes: TP02_0737-t26_1-p1
   MetaNetX MNXR103224

Subsystem: Transport, Inner Membrane